Drug metabolism in Staphylococcus aureus subsp aureus CIG290
Subsystem of AGORA2 Staphylococcus aureus subsp aureus CIG290, a genome-scale metabolic model of Staphylococcus aureus subsp aureus CIG290, version 2.01. It holds 4 reactions and 3 genes.

1. 5-aminosalicylic acid acetylation
   5-Aminosalicylic Acid (Mesalamine) [extracellular space] + Acetyl-CoA [cytosol] => N-Acetyl-5-Aminosalicylic Acid [extracellular space] + Coenzyme A [cytosol]
   Genes: 931451.3.581_49.peg

2. Glycerone Phosphate Phosphohydrolase (Fostamatinib)
   O2 [extracellular space] + R788 (Fostamatinib) [extracellular space] => Carbon dioxide [extracellular space] + proton [cytosol] + hydrogenphosphate [cytosol] + R406 [extracellular space]
   Genes: 931451.3.511.peg

3. Cytidine Deaminase (Gemcitabine)
   Gemcitabine + Water + proton => 2,2-Difluorodeoxyuridine + Ammonium  (cytosol)
   Genes: 931451.3.2148.peg

4. 5-aminosalicylic acid acetylation
   Acetyl-CoA [cytosol] + Isoniazid [extracellular space] <=> N-Acetylisoniazid [extracellular space] + Coenzyme A [cytosol]
   Genes: 931451.3.581_49.peg

Genes: 931451.3.581_49.peg, 931451.3.511.peg, 931451.3.2148.peg